One subsystem of v4.1.2 (Halion1/dFBA-Y.lipo), a genome-scale metabolic model of Yarrowia lipolytica: 7 reactions.

1. 1-phosphatidyl-1D-myo-inositol transport, ER membrane-cell envelope
   1-phosphatidyl-1D-myo-inositol [endoplasmic reticulum membrane] ⇌ 1-phosphatidyl-1D-myo-inositol [cell envelope]
   Note: Collapsed lipid metabolism

2. phosphatidylcholine transport, ER membrane-cell envelope
   phosphatidylcholine [endoplasmic reticulum membrane] ⇌ phosphatidylcholine [cell envelope]
   Note: Collapsed lipid metabolism

3. phosphatidylethanolamine transport, ER membrane-cell envelope
   phosphatidylethanolamine [endoplasmic reticulum membrane] ⇌ phosphatidylethanolamine [cell envelope]
   Note: Collapsed lipid metabolism

4. phosphatidyl-L-serine transport, ER membrane-cell envelope
   phosphatidyl-L-serine [endoplasmic reticulum membrane] ⇌ phosphatidyl-L-serine [cell envelope]
   Note: Collapsed lipid metabolism

5. phosphatidate transport, cell envelope-ER membrane
   phosphatidate [cell envelope] ⇌ phosphatidate [endoplasmic reticulum membrane]
   Note: Collapsed lipid metabolism

6. 1-phosphatidyl-1D-myo-inositol 4-phosphate transport, cell envelope-ER membrane
   1-phosphatidyl-1D-myo-inositol 4-phosphate [cell envelope] ⇌ 1-phosphatidyl-1D-myo-inositol 4-phosphate [endoplasmic reticulum membrane]
   Note: Collapsed lipid metabolism

7. 1-phosphatidyl-1D-myo-inositol 4,5-bisphosphate transport, cell envelope-ER membrane
   1-phosphatidyl-1D-myo-inositol 4,5-bisphosphate [cell envelope] ⇌ 1-phosphatidyl-1D-myo-inositol 4,5-bisphosphate [endoplasmic reticulum membrane]
   Note: Collapsed lipid metabolism

Subsystem: Transport, ER membrane to cell envelope